Human (HanhanXioyoge/ECOMAP): Reactions with no subsystem (part 16 of 29)
Organism: Homo sapiens
5741 reactions and 1890 genes.

- glutaryl-CoA + H+ + ubiquinone -> CO2 + crotonyl-CoA + ubiquinol in the mitochondria. glutaryl-CoA:electron-transfer flavoprotein 2,3-oxidoreductase (decarboxylating) (EC 1.3.8.6), encoded by GCDH.
- FAD + glutaryl-CoA + H+ -> CO2 + crotonyl-CoA + FADH2 in the mitochondria. glutaryl-CoA:electron-transfer flavoprotein 2,3-oxidoreductase (decarboxylating) (EC 1.3.8.6), encoded by GCDH.
- FAD + glutaryl-CoA -> FADH2 + Trans-Delta-2-Glutaryl Coenzyme A in the mitochondria. Acyl Coenzyme A Dehydrogenase for Glutaryl Coenzyme A, Forming Trans-Delta-2-Glutaryl Coenzyme A, no gene assigned.
- H2O + Trans-Delta-2-Glutaryl Coenzyme A -> 3-Hydroxy-Glutaryl Coenzyme A in the mitochondria. Acyl Coenzyme A Dehydrogenase for Glutaryl Coenzyme A, Forming 3-Hydroxy-Glutaryl Coenzyme A, no gene assigned.
- H2O + 3-Hydroxy-Glutaryl Coenzyme A -> CoA + H+ + 3-Hydroxy-Glutarate in the mitochondria. Formation of 3-Hydroxy-Glutarate, no gene assigned.
- FAD + glutaryl-CoA -> FADH2 + Glutaconyl Coenzyme A in the mitochondria. Formation of Glutaconyl Coenzyme A, no gene assigned.
- H2O + Glutaconyl Coenzyme A -> CoA + H+ + Glutaconate in the mitochondria. Formation of Glutaconic Acid, no gene assigned.
- 2-oxoadipate + H+ + lipoamide -> CO2 + S-glutaryldihydrolipoamide in the mitochondria. 2-Oxoadipate:lipoamde 2-oxidoreductase(decarboxylating and acceptor-succinylating) (EC 1.2.4.2), encoded by OGDH or DHTKD1 or OGDHL.
- CoA + S-glutaryldihydrolipoamide -> dihydrolipoamide + glutaryl-CoA in the mitochondria. Glutaryl-CoA:dihydrolipoamide S-succinyltransferase (EC 2.3.1.61), encoded by DLST.
- 1-piperideine-6-carboxylate + H+ + H2O <-> 2-aminoadipate 6-semialdehyde in the cytosol. (S)-2-amino-6-oxohexanoate hydro-lyase (spontaneous) (EC 1.14.17.1), no gene assigned.
- 2-aminoadipate 6-semialdehyde + H2O + NAD+ -> 2 H+ + L-2-aminoadipate + NADH in the cytosol. L-2-aminoadipate-6-semialdehyde:NAD+ 6-oxidoreductase (EC 1.2.1.31), encoded by ALDH7A1.
- H2O + lysine + O2 -> 6-amino-2-oxohexanoate + H+ + H2O2 + NH3 in the peroxisome. L-lysine:oxygen 2-oxidoreductase (deaminating), no gene assigned.
- 6-amino-2-oxohexanoate -> delta1-piperideine-2-carboxylate + H2O in the peroxisome. MAR08018, no gene assigned.
- delta1-piperideine-2-carboxylate + H+ + NADH -> L-pipecolate + NAD+ in the peroxisome. L-pipecolate:NAD+ 2-oxidoreductase, no gene assigned.
- L-pipecolate + O2 -> 1-piperideine-6-carboxylate + H+ + H2O2 in the peroxisome. L-Pipecolate:oxygen 1,6-oxidoreductase (EC 1.5.3.1, 1.5.3.7), encoded by PIPOX.
- [protein]-L-lysine + SAM -> H+ + histone-N6-methyl-L-lysine + SAH in the nucleus. MAR08025 (EC 2.1.1.43), encoded by (KMT2C and KMT2B) or (KMT2C and KMT2D) or SETD1A or SUV39H1 or DOT1L or EZH2 or EZH1 or NSD2 or KMT5B or ASH1L or KMT2A or KMT5C or SETDB2 or SETD1B or SETDB1 or SETD7 or NSD3 or SUV39H2 or NSD1 or SETMAR or EHMT1 or SETD2 or KMT5A or EHMT2.
- histone-N6-methyl-L-lysine + SAM -> [protein]-N6,N6-dimethyl-L-lysine + H+ + SAH in the nucleus. MAR08026 (EC 2.1.1.43), encoded by (KMT2C and KMT2B) or (KMT2C and KMT2D) or SETD1A or SUV39H1 or DOT1L or EZH2 or EZH1 or NSD2 or KMT5B or ASH1L or KMT2A or KMT5C or SETDB2 or SETD1B or SETDB1 or SETD7 or NSD3 or SUV39H2 or NSD1 or SETMAR or EHMT1 or SETD2 or KMT5A or EHMT2.
- [protein]-N6,N6-dimethyl-L-lysine + SAM -> [protein]-N6,N6,N6-trimethyl-L-lysine + H+ + SAH in the nucleus. S-adenosyl-L-methionine:cytochrome-c-L-lysine N6-methyltransferase (EC 2.1.1.43), encoded by (KMT2C and KMT2B) or (KMT2C and KMT2D) or SETD1A or SUV39H1 or DOT1L or EZH2 or EZH1 or NSD2 or KMT5B or ASH1L or KMT2A or KMT5C or SETDB2 or SETD1B or SETDB1 or SETD7 or NSD3 or SUV39H2 or NSD1 or SETMAR or EHMT1 or SETD2 or KMT5A or EHMT2.
- [protein]-N6,N6,N6-trimethyl-L-lysine + H2O -> H+ + N6,N6,N6-trimethyl-L-lysine + [protein] in the endoplasmic reticulum. MAR08029 (EC 3.4.21.89, 3.4.-.-), encoded by SPCS1 and SPCS2 and SPCS3 and SEC11A and SEC11C.
- 3-hydroxy-L-kynurenine + H+ -> 3-hydroxykynurenamine + CO2 in the cytosol. MAR08091 (EC 4.1.1.28), encoded by DDC.
- 3-hydroxykynurenamine + O2 -> 4,8-dihydroxyquinoline + H+ + H2O2 + NH3 in the cytosol. 3-Hydroxykynurenamine:oxygen oxidoreductase(deaminating)(flavin-containing) (EC 1.4.3.4), encoded by MAOB or MAOA.
- H2O + indole-3-acetaldehyde + NAD+ -> 2 H+ + indoleacetate + NADH in the mitochondria. Indole-3-acetaldehyde:NAD+ oxidoreductase (EC 1.2.1.4, 1.2.1.5), encoded by ALDH2 or ALDH1B1 or ALDH7A1.
- H+ + NADPH + O2 -> H2O2 + NADP+ in the cytosol. NADPH:oxygen oxidoreductase (EC 1.11.1.-, 1.6.3.1), encoded by DUOX1 or DUOX2.
- 2-methyl-3-oxopropanoate + H2O + NAD+ -> 2 H+ + methylmalonate + NADH in the cytosol. (S)-Methylmalonate semialdehyde:NAD+ oxidoreductase (EC 1.2.1.3), encoded by ALDH3A2 or ALDH2 or ALDH1B1 or ALDH9A1 or ALDH7A1.
- 3-hydroxy-L-kynurenine + H2O -> 3-hydroxyanthranilate + alanine in the cytosol. 3-Hydroxy-L-kynurenine hydrolase (EC 3.7.1.3), encoded by KYNU.
- 3-hydroxyanthranilate + O2 -> 2-amino-3-carboxymuconate semialdehyde + H+ in the cytosol. 3-Hydroxyanthranilate:oxygen 3,4-oxidoreductase (decyclizing) (EC 1.13.11.6), encoded by HAAO.
- 2-amino-3-carboxymuconate semialdehyde -> H+ + H2O + quinolinate in the cytosol. MAR04250, no gene assigned.
- 2-amino-3-carboxymuconate semialdehyde + H+ -> 2-aminomuconate semialdehyde + CO2 in the cytosol. 2-Amino-3-carboxymuconate semialdehyde carboxy-lyase (EC 4.1.1.45), encoded by ACMSD.
- 2-aminomuconate semialdehyde <-> H+ + H2O + picolinic acid in the cytosol. MAR04232, no gene assigned.
- 2-aminomuconate semialdehyde + H2O + NAD+ -> 2-aminomuconate + 2 H+ + NADH in the cytosol. 2-Aminomuconate semialdehyde:NAD+ 6-oxidoreductase (EC 1.2.1.32), no gene assigned.
- 2-aminomuconate + H2O + NADPH -> 2-oxoadipate + NADP+ + NH3 in the cytosol. MAR04235 (EC 1.5.1.-), no gene assigned.
- 2-oxoadipate + H+ + NADH <-> NAD+ + 2-Hydroxyadipic Acid in the cytosol. Hydroxylation of 2-Oxoadipate (EC 1.1.1.172), no gene assigned.
- salsolinol + SAM -> H+ + N-methylsalsolinol + SAH in the cytosol. MAR06736 (EC 2.1.1.6), encoded by COMT or LRRC51.
- salsolinol-1-carboxylate -> 1,2-dehydrosalsolinol + CO2 + 2 H+ in the cytosol. MAR06740 (EC 4.1.1.28), encoded by DDC.
- 3,5-diiodo-L-thyronine + NADPH <-> 3-monoiodo-L-thyronine + iodide + NADP+ in the endoplasmic reticulum. MAR06849 (EC 1.97.1.10), encoded by DIO2 or DIO1.
- 3,5-diiodo-L-thyronine + iodide + NADP+ <-> NADPH + triiodothyronine in the endoplasmic reticulum. MAR06841 (EC 1.97.1.10), encoded by DIO2 or DIO1.
- H2O + SAH -> adenosine + homocysteine in the cytosol. S-Adenosyl-L-homocysteine hydrolase (EC 3.3.1.1), encoded by AHCY or AHCYL2 or AHCYL1.
- 3-mercaptolactate + NAD+ <-> H+ + mercaptopyruvate + NADH in the cytosol. 3-Mercaptolactate:NAD+ oxidoreductase (EC 1.1.1.27), encoded by LDHB or LDHC or LDHAL6A or LDHAL6B.
- hydrogen-cyanide + mercaptopyruvate -> H+ + pyruvate + thiocyanate in the cytosol. MAR06518 (EC 2.8.1.2), encoded by MPST or TST.
- (S)-3-sulfolactate + NAD+ <-> 3-sulfopyruvate + H+ + NADH in the cytosol. (R)-2-hydroxyacid:NAD+ oxidoreductase (EC 1.1.1.37), encoded by MDH1 or MDH1B.
- (S)-3-sulfolactate + NAD+ <-> 3-sulfopyruvate + H+ + NADH in the mitochondria. (R)-2-hydroxyacid:NAD+ oxidoreductase (EC 1.1.1.37), encoded by MDH2.
- 2 GSH + H2O2 -> GSSG + 2 H2O in the extracellular. glutathione:hydrogen-peroxide oxidoreductase (EC 1.11.1.9, 1.11.1.15), encoded by GPX7 or PRDX1 or PRDX6 or PRDX5 or GPX8 or PRDX3 or GPX4 or PRDX2 or GPX2 or GPX6 or GPX3 or GPX5 or GPX1.
- GSH + H2O -> cys-gly + glutamate in the extracellular. glutathione gamma-glutamylaminopeptidase (EC 2.3.2.2, 3.4.11.4), encoded by GGT5 or GGT1 or GGTLC2 or GGT7 or GGT6 or GGTLC3.
- cys-gly + H2O -> cysteine + glycine in the extracellular. L-cysteinylglycine dipeptidase (EC 3.4.11.1, 3.4.11.2), encoded by LAP3 or NPEPPS or ANPEP.
- glutamate + 2 H+ + L-3-cyanoalanine -> CO2 + gamma-glutamyl-3-aminopropiononitrile + H2O in the extracellular. gamma-glutamyl-beta-aminopropiononitrile amidohydrolase (EC 2.3.2.2), encoded by GGT5 or GGT1 or GGTLC2 or GGT7 or GGT6 or GGTLC3.
- H2O + 5-S-glutathionyl-L-dopa <-> glutamate + 5-S-Cysteinylglycine Dopa in the extracellular. Gamma-Glutamyltransferase (EC 2.3.2.2), encoded by GGT5.
- H2O + 5-S-Cysteinylglycine Dopa -> glycine + 5-S-cysteinyldopa in the extracellular. Cysteinylglycine Dipeptidase, no gene assigned.
- ATP + H+ + selenate -> adenylylselenate + PPi in the cytosol. ATP:selenate adenylyltransferase (EC 2.7.7.4), encoded by PAPSS1 or PAPSS2.
- adenylylselenate + ATP -> 3-phosphoadenylylselenate + ADP + H+ in the cytosol. ATP:adenylylsulfate 3'-phosphotransferase (EC 2.7.1.25), encoded by PAPSS1 or PAPSS2.
- 3-phosphoadenylylselenate + NADPH -> H+ + NADP+ + PAP + selenite in the cytosol. MAR07130, no gene assigned.
- 4 H+ + 3 NADPH + selenite <-> 3 H2O + 3 NADP+ + selenide in the cytosol. hydrogen selenide:NADP+ oxidoreductase (EC 1.8.1.9), encoded by TXNRD2 or TXNRD3 or TXNRD1.
- H2O + se-methyl-L-selenocysteine -> H+ + methaneselenol + NH3 + pyruvate in the cytosol. Se-methyl-L-selenocysteine methaneselenol-lyase (deaminating (EC 4.4.1.16), encoded by SCLY.
- D-alanine + H2O + O2 -> H+ + H2O2 + NH3 + pyruvate in the peroxisome. D-alanine:oxygen oxidoreductase (deaminating) (EC 1.4.3.3), encoded by DAO.
- D-arginine + H2O + O2 -> 5-guanidino-2-oxopentanoate + H+ + H2O2 + NH3 in the peroxisome. D-Arginine:oxygen oxidoreductase (deaminating) (EC 1.4.3.3), encoded by DAO.
- D-ornithine + H2O + O2 -> 5-amino-2-oxopentanoic acid + H+ + H2O2 + NH3 in the peroxisome. D-Ornithine:oxygen oxidoreductase (deaminating) (EC 1.4.3.3), encoded by DAO.
- 2-methyl-3-oxopropanoate + H2O + O2 -> H+ + H2O2 + methylmalonate in the cytosol. (S)-Methylmalonate semialdehyde:oxygen oxidoreductase (EC 1.2.3.1), encoded by AOX1.
- 2 chitin-component + H2O -> chitobiose in the extracellular. MAR03986, encoded by CHIT1 or CHIA.
- chitobiose + H2O -> 2 N-acetylglucosamine in the lysosome. chitobiose N-acetylglucosaminohydrolase (EC 3.2.1.52), encoded by HEXB or HEXD or HEXA.
- H+ + UDP-glucuronate -> CO2 + UDP-xylose in the endoplasmic reticulum. UDP-D-glucuronate carboxy-lyase (UDP-D-xylose-forming) (EC 4.1.1.35), encoded by UXS1.
- [protein]-L-serine + UDP-xylose -> H+ + UDP + Xyl-L-Ser-[protein] in the endoplasmic reticulum. MAR07200 (EC 2.4.2.26), encoded by XYLT2 or XYLT1.
- ATP + glucosamine -> ADP + glucosamine-6-phosphate + H+ in the cytosol. ATP:D-glucosamine 6-phosphotransferase (EC 2.7.1.1), encoded by GCK or HKDC1 or HK1 or HK2 or HK3.
- H2O + UDP-N-acetylglucosamine -> H+ + N-acetyl-D-mannosamine + UDP in the endoplasmic reticulum. UDP-N-acetyl-D-glucosamine 2-epimerase (EC 5.1.3.14), encoded by GNE.
- CMP-neuNGc + H2O + NAD+ -> CMP-N-acetylneuraminate + H+ + NADH + O2 in the cytosol. CMP-N-acetylneuraminate,ferrocytochrome-b5:oxygen oxidoreductase (N-acetyl-hydroxylating) (EC 1.14.18.2), no gene assigned.
- CMP-neuNGc + H2O + NADP+ -> CMP-N-acetylneuraminate + H+ + NADPH + O2 in the cytosol. MAR04534 (EC 1.14.18.2), no gene assigned.
- chitin-component + H2O -> N-acetylglucosamine in the cytosol. chitobiose N-acetylglucosaminohydrolase (EC 3.2.1.14), encoded by MANSC1 or CHI3L1 or CHIT1 or CHIA.
- chitin-component + H2O -> N-acetylglucosamine in the extracellular. chitobiose N-acetylglucosaminohydrolase (EC 3.2.1.14), encoded by CHIA.
- H+ + UDP-glucuronate -> CO2 + UDP-xylose in the Golgi apparatus. UDP-D-glucuronate carboxy-lyase (UDP-D-xylose-forming) (EC 4.1.1.35), encoded by UXS1.
- [protein]-L-serine + UDP-N-acetyl-D-galactosamine -> H+ + Tn-antigen + UDP in the Golgi apparatus. MAR07436 (EC 2.4.1.41), encoded by GALNT16 or GALNT7 or GALNT18 or GALNT3 or GALNT12 or GALNT8 or GALNT15 or GALNT5 or GALNT6 or GALNT1 or GALNT2 or GALNT13 or GALNT14 or GALNT10 or GALNTL6 or GALNT11 or GALNT9 or GALNT17 or GALNT4.
- Tn-antigen + UDP-N-acetylglucosamine -> core 3 + H+ + UDP in the Golgi apparatus. MAR07174 (EC 2.4.1.147), encoded by B3GNT6.
- core 3 + UDP-N-acetylglucosamine -> core 4 + H+ + UDP in the Golgi apparatus. MAR07175 (EC 2.4.1.148), encoded by GCNT3 or B3GNT6.
- core 4 + 2 UDP-galactose -> 2 H+ + keratan sulfate II (core 4-linked), biosynthesis, precursor 1 + 2 UDP in the Golgi apparatus. MAR07471, encoded by B4GALT1 or B4GALT2 or B4GALT5 or B4GALT3.
- CMP-N-acetylneuraminate + keratan sulfate II (core 4-linked), biosynthesis, precursor 1 -> CMP + H+ + keratan sulfate II (core 4-linked), biosynthesis, precursor 2 in the Golgi apparatus. MAR07472 (EC 2.4.99.4), encoded by ST3GAL1 or ST3GAL4 or ST3GAL2.
- keratan sulfate II (core 4-linked), biosynthesis, precursor 2 + UDP-N-acetylglucosamine -> H+ + keratan sulfate II (core 4-linked), biosynthesis, precursor 3 + UDP in the Golgi apparatus. MAR07473, encoded by B3GNT7 or B3GNT2 or B4GAT1 or QTGAL or B3GNT4 or B3GNT8 or B3GNT3.
- keratan sulfate II (core 4-linked), biosynthesis, precursor 3 + UDP-galactose -> H+ + keratan sulfate II (core 4-linked), biosynthesis, precursor 4 + UDP in the Golgi apparatus. MAR07474, encoded by B4GALT1 or B4GALT2 or B4GALT5 or B4GALT3.
- keratan sulfate II (core 4-linked), biosynthesis, precursor 4 + UDP-N-acetylglucosamine -> H+ + keratan sulfate II (core 4-linked), biosynthesis, precursor 5 + UDP in the Golgi apparatus. MAR07475, encoded by B3GNT7 or B3GNT2 or B4GAT1 or QTGAL or B3GNT4 or B3GNT8 or B3GNT3.
- keratan sulfate II (core 4-linked), biosynthesis, precursor 5 + PAPS -> H+ + keratan sulfate II (core 4-linked), biosynthesis, precursor 6 + PAP in the Golgi apparatus. MAR07476 (EC 2.8.2.-), encoded by CHST5 or CHST4 or CHST2 or CHST6.
- keratan sulfate II (core 4-linked), biosynthesis, precursor 6 + UDP-galactose -> H+ + keratan sulfate II (core 4-linked), biosynthesis, precursor 7 + UDP in the Golgi apparatus. MAR07477, encoded by B4GALT1 or B4GALT2 or B4GALT5 or B4GALT3.
- keratan sulfate II (core 4-linked), biosynthesis, precursor 7 + UDP-N-acetylglucosamine -> H+ + keratan sulfate II (core 4-linked), biosynthesis, precursor 8 + UDP in the Golgi apparatus. MAR07478, encoded by B3GNT7 or B3GNT2 or B4GAT1 or QTGAL or B3GNT4 or B3GNT8 or B3GNT3.
- keratan sulfate II (core 4-linked), biosynthesis, precursor 8 + PAPS -> H+ + keratan sulfate II (core 4-linked), biosynthesis, precursor 9 + PAP in the Golgi apparatus. MAR07479 (EC 2.8.2.-), encoded by CHST5 or CHST4 or CHST2 or CHST6.
- keratan sulfate II (core 4-linked), biosynthesis, precursor 9 + UDP-galactose -> H+ + keratan sulfate II (core 4-linked), biosynthesis, precursor 10 + UDP in the Golgi apparatus. MAR07480, encoded by B4GALT1 or B4GALT2 or B4GALT5 or B4GALT3.
- keratan sulfate II (core 4-linked), biosynthesis, precursor 10 + PAPS -> H+ + keratan sulfate II (core 4-linked) + PAP in the Golgi apparatus. MAR07481 (EC 2.8.2.17, 2.8.2.21), encoded by CHST3 or CHST7 or CHST1.
- Tn-antigen + UDP-N-acetylglucosamine -> G00031 + H+ + UDP in the Golgi apparatus. MAR07180 (EC 2.4.1.102), encoded by GCNT3 or GCNT4 or GCNT1.
- G00031 + UDP-galactose -> G00032 + H+ + UDP in the Golgi apparatus. MAR07181 (EC 2.4.1.-), encoded by B4GALT5.
- CMP-N-acetylneuraminate + Tn-antigen -> CMP + H+ + sialyl-Tn antigen in the Golgi apparatus. MAR07183 (EC 2.4.99.3), encoded by ST6GALNAC1.
- Tn-antigen + UDP-galactose -> H+ + T-antigen + UDP in the Golgi apparatus. MAR07438 (EC 2.4.1.122), encoded by C1GALT1 or C1GALT1C1.
- CMP-N-acetylneuraminate + T-antigen -> CMP + H+ + sialyl-T antigen in the Golgi apparatus. MAR07171 (EC 2.4.99.4), encoded by ST3GAL1 or ST3GAL4 or ST3GAL2.
- CMP-N-acetylneuraminate + sialyl-T antigen -> CMP + disialyl-T antigen + H+ in the Golgi apparatus. MAR07172 (EC 2.4.99.3), encoded by ST6GALNAC1.
- T-antigen + UDP-N-acetylglucosamine -> core 2 + H+ + UDP in the Golgi apparatus. MAR07440 (EC 2.4.1.102), encoded by GCNT3 or GCNT4 or GCNT1.
- core 2 + UDP-N-acetylglucosamine -> glcnac-alpha-1,4-core 2 + H+ + UDP in the Golgi apparatus. MAR08255 (EC 2.4.1.-), encoded by A4GNT.
- CMP-N-acetylneuraminate + core 2 -> CMP + H+ + keratan sulfate II biosynthesis, precursor 1 in the Golgi apparatus. MAR07442 (EC 2.4.99.4), encoded by ST3GAL1 or ST3GAL4 or ST3GAL2.
- keratan sulfate II biosynthesis, precursor 1 + UDP-galactose -> H+ + keratan sulfate II biosynthesis, precursor 2 + UDP in the Golgi apparatus. MAR07443, encoded by B4GALT1 or B4GALT2 or B4GALT5 or B4GALT3.
- keratan sulfate II biosynthesis, precursor 2 + UDP-N-acetylglucosamine -> H+ + keratan sulfate II biosynthesis, precursor 3 + UDP in the Golgi apparatus. MAR07444, encoded by B3GNT7 or B3GNT2 or B4GAT1 or QTGAL or B3GNT4 or B3GNT8 or B3GNT3.
- keratan sulfate II biosynthesis, precursor 3 + UDP-galactose -> H+ + keratan sulfate II biosynthesis, precursor 4 + UDP in the Golgi apparatus. MAR07445, encoded by B4GALT1 or B4GALT2 or B4GALT5 or B4GALT3.
- keratan sulfate II biosynthesis, precursor 4 + UDP-N-acetylglucosamine -> H+ + keratan sulfate II biosynthesis, precursor 5 + UDP in the Golgi apparatus. MAR07446, encoded by B3GNT7 or B3GNT2 or B4GAT1 or QTGAL or B3GNT4 or B3GNT8 or B3GNT3.
- keratan sulfate II biosynthesis, precursor 5 + PAPS -> H+ + keratan sulfate II biosynthesis, precursor 6 + PAP in the Golgi apparatus. MAR07447 (EC 2.8.2.-), encoded by CHST5 or CHST4 or CHST2 or CHST6.
- keratan sulfate II biosynthesis, precursor 6 + UDP-galactose -> H+ + keratan sulfate II biosynthesis, precursor 7 + UDP in the Golgi apparatus. MAR07448, encoded by B4GALT1 or B4GALT2 or B4GALT5 or B4GALT3.
- keratan sulfate II biosynthesis, precursor 7 + UDP-N-acetylglucosamine -> H+ + keratan sulfate II biosynthesis, precursor 8 + UDP in the Golgi apparatus. MAR07449, encoded by B3GNT7 or B3GNT2 or B4GAT1 or QTGAL or B3GNT4 or B3GNT8 or B3GNT3.
- keratan sulfate II biosynthesis, precursor 8 + PAPS -> H+ + keratan sulfate II biosynthesis, precursor 9 + PAP in the Golgi apparatus. MAR07450 (EC 2.8.2.-), encoded by CHST5 or CHST4 or CHST2 or CHST6.
- keratan sulfate II biosynthesis, precursor 9 + UDP-galactose -> H+ + keratan sulfate II biosynthesis, precursor 10 + UDP in the Golgi apparatus. MAR07451, encoded by B4GALT1 or B4GALT2 or B4GALT5 or B4GALT3.
- keratan sulfate II biosynthesis, precursor 10 + PAPS -> H+ + keratan sulfate II (core 2-linked) + PAP in the Golgi apparatus. MAR07452 (EC 2.8.2.17, 2.8.2.21), encoded by CHST3 or CHST7 or CHST1.
- T-antigen + UDP-N-acetylglucosamine -> glcnac-alpha-1,4-core 1 + H+ + UDP in the Golgi apparatus. MAR08254 (EC 2.4.1.-), encoded by A4GNT.
- Tn-antigen + UDP-N-acetyl-D-galactosamine -> core 5 + H+ + UDP in the Golgi apparatus. MAR08256, no gene assigned.
- Tn-antigen + UDP-N-acetylglucosamine -> core 6 + H+ + UDP in the Golgi apparatus. MAR08257, encoded by GCNT1.
- core 6 + UDP-galactose -> F1alpha + H+ + UDP in the Golgi apparatus. MAR08258, no gene assigned.
- Tn-antigen + UDP-N-acetyl-D-galactosamine -> core 7 + H+ + UDP in the Golgi apparatus. MAR08260, no gene assigned.
- Tn-antigen + UDP-galactose -> core 8 + H+ + UDP in the Golgi apparatus. MAR08261, no gene assigned.
- dolichyl-phosphate-D-mannose + G00006 -> dolichyl-phosphate + G10595 + H+ in the endoplasmic reticulum. MAR07274 (EC 2.4.1.258), encoded by ALG3.
- dolichyl-phosphate + H2O -> dolichol + Pi in the endoplasmic reticulum. MAR07261 (EC 2.4.1.256), encoded by ALG10.
- dolichyl-phosphate + UDP-glucose -> dolichyl-D-glucosyl-phosphate + UDP in the endoplasmic reticulum. UDPglucose:dolichyl-phosphate beta-D-glucosyltransferase (EC 2.4.1.117), encoded by ALG5.
- dolichyl-D-glucosyl-phosphate + G00007 -> dolichyl-phosphate + G10598 + H+ in the endoplasmic reticulum. dolichyl beta-D-glucosyl phosphate:D-Man-alpha-(1->2)-D-Man-alpha-(1->2)-D-Man-alpha-(1->3)-[D-Man-alpha-(1->2)-D-Man-alpha-(1->3)-[D-Man-alpha-(1->2)-D-Man-alpha-(1->6)]-D-Man-alpha-(1->6)]-D-Man-beta-(1->4)-D-GlcNAc-beta-(1->4)-D-GlcNAc-diphosphodolichol alpha-1,3-glucosyltransferase (EC 2.4.1.267), encoded by ALG6.
- dolichyl-D-glucosyl-phosphate + G10598 -> dolichyl-phosphate + G10599 + H+ in the endoplasmic reticulum. dolichyl beta-D-glucosyl phosphate:D-Glc-alpha-(1->3)-D-Man-alpha-(1->2)-D-Man-alpha-(1->2)-D-Man-alpha-(1->3)-[D-Man-alpha-(1->2)-D-Man-alpha-(1->3)-[D-Man-alpha-(1->2)-D-Man-alpha-(1->6)]-D-Man-alpha-(1->6)]-D-Man-beta-(1->4)-D-GlcNAc-beta-(1->4)-D-GlcNAc-diphosphodolichol alpha-1,3-glucosyltransferase (EC 2.4.1.265), encoded by ALG8.
- dolichyl-D-glucosyl-phosphate + G10599 -> (Glc)3 (GlcNAc)2 (Man)9 (PP-Dol)1 + dolichyl-phosphate + H+ in the endoplasmic reticulum. dolichyl beta-D-glucosyl phosphate:D-Glc-alpha-(1->3)-D-Glc-alpha-(1->3)-D-Man-alpha-(1->2)-D-Man-alpha-(1->2)-D-Man-alpha-(1->3)-[D-Man-alpha-(1->2)-D-Man-alpha-(1->3)-[D-Man-alpha-(1->2)-D-Man-alpha-(1->6)]-D-Man-alpha-(1->6)]-D-Man-beta-(1->4)-D-GlcNAc-beta-(1->4)-D-GlcNAc-diphosphodolichol alpha-1,2-glucosyltransferase (EC 2.4.1.256), encoded by ALG10 or ALG8 or ALG10B.
- (Glc)3 (GlcNAc)2 (Man)9 (PP-Dol)1 + [protein]-L-asparagine -> (alpha-D-Glucosyl)3-(alpha-D-mannosyl)8-beta-D-mannosyl-diacetylchitobiosyl-L-asparagine (protein) + dolichyl-diphosphate + H+ in the endoplasmic reticulum. MAR07285 (EC 2.4.99.18), encoded by (RPN2 and DAD1 and STT3A and RPN1 and DDOST) or (TUSC3 and RPN2 and DAD1 and STT3B and RPN1 and DDOST).
- (alpha-D-Glucosyl)3-(alpha-D-mannosyl)8-beta-D-mannosyl-diacetylchitobiosyl-L-asparagine (protein) + H2O -> (alpha-D-Glucosyl)2-(alpha-D-mannosyl)8-beta-D-mannosyl-diacetylchitobiosyl-L-asparagine (protein) + glucose in the endoplasmic reticulum. MAR07286 (EC 3.2.1.106), encoded by MOGS.
- (alpha-D-Glucosyl)2-(alpha-D-mannosyl)8-beta-D-mannosyl-diacetylchitobiosyl-L-asparagine (protein) + H2O -> (alpha-D-Glucosyl)-(alpha-D-mannosyl)8-beta-D-mannosyl-diacetylchitobiosyl-L-asparagine (protein) + glucose in the endoplasmic reticulum. MAR07287 (EC 3.2.1.84), encoded by GANAB.
- (alpha-D-Glucosyl)-(alpha-D-mannosyl)8-beta-D-mannosyl-diacetylchitobiosyl-L-asparagine (protein) + H2O -> glucosyl-(alpha-D-mannosyl)7-beta-D-mannosyl-diacetylchitobiosyl-L-asparagine, isoform C (protein) + mannose in the endoplasmic reticulum. MAR07288, no gene assigned.
- glucosyl-(alpha-D-mannosyl)7-beta-D-mannosyl-diacetylchitobiosyl-L-asparagine, isoform C (protein) + H2O -> glucosyl-(alpha-D-mannosyl)6-beta-D-mannosyl-diacetylchitobiosyl-L-asparagine (protein) + mannose in the endoplasmic reticulum. MAR07291 (EC 3.2.1.113), encoded by MAN1A1 or MAN1C1 or MAN1B1 or MAN1A2.
- (alpha-D-Glucosyl)-(alpha-D-mannosyl)8-beta-D-mannosyl-diacetylchitobiosyl-L-asparagine (protein) + H2O -> glucosyl-(alpha-D-mannosyl)7-beta-D-mannosyl-diacetylchitobiosyl-L-asparagine, isoform B (protein) + mannose in the endoplasmic reticulum. MAR07289 (EC 3.2.1.113), encoded by MAN1A1 or MAN1C1 or MAN1B1 or MAN1A2.
- glucosyl-(alpha-D-mannosyl)7-beta-D-mannosyl-diacetylchitobiosyl-L-asparagine, isoform B (protein) + H2O -> glucosyl-(alpha-D-mannosyl)6-beta-D-mannosyl-diacetylchitobiosyl-L-asparagine (protein) + mannose in the endoplasmic reticulum. MAR07292, no gene assigned.
- (alpha-D-Glucosyl)-(alpha-D-mannosyl)8-beta-D-mannosyl-diacetylchitobiosyl-L-asparagine (protein) + H2O -> (alpha-D-mannosyl)8-beta-D-mannosyl-diacetylchitobiosyl-L-asparagine (protein) + glucose in the endoplasmic reticulum. MAR07290, no gene assigned.
- (alpha-D-mannosyl)8-beta-D-mannosyl-diacetylchitobiosyl-L-asparagine (protein) + H2O -> (alpha-D-mannosyl)7-beta-D-mannosyl-diacetylchitobiosyl-L-asparagine, isoform B (protein) + mannose in the endoplasmic reticulum. MAR07293 (EC 3.2.1.113), encoded by MAN1A1 or MAN1C1 or MAN1B1 or MAN1A2.
- dolichyl-diphosphate + H2O -> dolichyl-phosphate + H+ + Pi in the endoplasmic reticulum. Dolichyl-diphosphate phosphohydrolase, encoded by DOLPP1.
- dolichyl-D-glucosyl-phosphate + H2O -> dolichyl-phosphate + glucose + H+ in the endoplasmic reticulum. MAR08692, no gene assigned.
- dolichyl-phosphate-D-mannose + G10595 -> dolichyl-phosphate + G10596 + H+ in the endoplasmic reticulum. MAR07275 (EC 2.4.1.259), encoded by (DPM1 and DPM2 and DPM3) or ALG9.
- dolichyl-phosphate-D-mannose + G10596 -> dolichyl-phosphate + G10597 + H+ in the endoplasmic reticulum. MAR07276 (EC 2.4.1.260), encoded by ALG12 or ALG3.
- dolichyl-phosphate-D-mannose + G10597 -> dolichyl-phosphate + G00007 + H+ in the endoplasmic reticulum. MAR07277 (EC 2.4.1.261), encoded by ALG9.
- (alpha-D-Glucosyl)3-(alpha-D-mannosyl)8-beta-D-mannosyl-diacetylchitobiosyl-L-asparagine (protein) + 4 H2O -> (alpha-D-mannosyl)7-beta-D-mannosyl-diacetylchitobiosyl-L-asparagine, isoform A (protein) + 3 glucose + mannose in the Golgi apparatus. MAR07301, no gene assigned.
- (alpha-D-mannosyl)7-beta-D-mannosyl-diacetylchitobiosyl-L-asparagine, isoform A (protein) + H2O -> (alpha-D-mannosyl)6-beta-D-mannosyl-diacetylchitobiosyl-L-asparagine (protein) (A) + mannose in the Golgi apparatus. MAR07310 (EC 3.2.1.113), encoded by MAN1A1 or MAN1C1 or MAN1B1 or MAN1A2.
- (alpha-D-mannosyl)6-beta-D-mannosyl-diacetylchitobiosyl-L-asparagine (protein) (A) + H2O -> (alpha-D-mannosyl)5-beta-D-mannosyl-diacetylchitobiosyl-L-asparagine (protein) (C) + mannose in the Golgi apparatus. MAR07315 (EC 3.2.1.113), encoded by MAN1A1 or MAN1C1 or MAN1B1 or MAN1A2.
- (alpha-D-mannosyl)5-beta-D-mannosyl-diacetylchitobiosyl-L-asparagine (protein) (C) + H2O -> (alpha-D-mannosyl)4-beta-D-mannosyl-diacetylchitobiosyl-L-asparagine (protein) + mannose in the Golgi apparatus. MAR07320 (EC 3.2.1.113), encoded by MAN1A1 or MAN1C1 or MAN1B1 or MAN1A2.
- (alpha-D-mannosyl)4-beta-D-mannosyl-diacetylchitobiosyl-L-asparagine (protein) + UDP-N-acetylglucosamine -> H+ + nm4masn + UDP in the Golgi apparatus. MAR07323 (EC 2.4.1.101), encoded by MGAT1.
- 2 H2O + nm4masn -> 2 mannose + nm2masn in the Golgi apparatus. MAR07324 (EC 3.2.1.114), encoded by MAN2A1 or MAN2A2.
- nm2masn + UDP-N-acetylglucosamine -> H+ + n2m2masn + UDP in the Golgi apparatus. MAR07325 (EC 2.4.1.143), encoded by MGAT2.
- n2m2masn + UDP-N-acetylglucosamine -> H+ + n2m2nmasn + UDP in the Golgi apparatus. MAR07326 (EC 2.4.1.144), encoded by MGAT3.
- n2m2masn + UDP-N-acetylglucosamine -> G00020 + H+ + UDP in the Golgi apparatus. MAR07327 (EC 2.4.1.145), encoded by MGAT4A or MGAT4B or MGAT4C.
- G00020 + UDP-N-acetylglucosamine -> G00021 + H+ + UDP in the Golgi apparatus. MAR07328 (EC 2.4.1.155), encoded by MGAT5.
- G00021 + UDP-N-acetylglucosamine -> G00022 + H+ + UDP in the Golgi apparatus. MAR07329 (EC 2.4.1.201), encoded by MGAT4C.
- GDP-L-fucose + n2m2masn -> fn2m2masn + GDP + H+ in the Golgi apparatus. MAR07332 (EC 2.4.1.68), encoded by FUT8.
- fn2m2masn + 2 UDP-galactose -> 2 H+ + l2fn2m2masn + 2 UDP in the Golgi apparatus. MAR07333 (EC 2.4.1.38), encoded by B4GALT1 or B4GALT2 or B4GALT5 or B4GALT3.
- 2 CMP-N-acetylneuraminate + l2fn2m2masn -> 2 CMP + 2 H+ + PA6 in the Golgi apparatus. MAR07334 (EC 2.4.99.1), encoded by ST6GAL1 or ST6GAL2.
- CMP-N-acetylneuraminate + l2fn2m2masn -> CMP + H+ + keratan sulfate I biosynthesis, precursor 1 in the Golgi apparatus. MAR07335 (EC 2.4.99.6), encoded by ST3GAL4 or ST3GAL3.
- keratan sulfate I biosynthesis, precursor 1 + UDP-N-acetylglucosamine -> H+ + keratan sulfate I biosynthesis, precursor 2 + UDP in the Golgi apparatus. MAR07336, encoded by B3GNT7 or B3GNT2 or B4GAT1 or QTGAL or B3GNT4 or B3GNT8 or B3GNT3.
- keratan sulfate I biosynthesis, precursor 2 + UDP-galactose -> H+ + keratan sulfate I biosynthesis, precursor 3 + UDP in the Golgi apparatus. MAR07337, encoded by B4GALT1 or B4GALT2 or B4GALT5 or B4GALT3.
- keratan sulfate I biosynthesis, precursor 3 + UDP-N-acetylglucosamine -> H+ + keratan sulfate I biosynthesis, precursor 4 + UDP in the Golgi apparatus. MAR07338, encoded by B3GNT7 or B3GNT2 or B4GAT1 or QTGAL or B3GNT4 or B3GNT8 or B3GNT3.
- keratan sulfate I biosynthesis, precursor 4 + PAPS -> H+ + keratan sulfate I biosynthesis, precursor 5 + PAP in the Golgi apparatus. MAR07339 (EC 2.8.2.-), encoded by CHST5 or CHST4 or CHST2 or CHST6.
- keratan sulfate I biosynthesis, precursor 5 + UDP-galactose -> H+ + keratan sulfate I biosynthesis, precursor 6 + UDP in the Golgi apparatus. MAR07340, encoded by B4GALT1 or B4GALT2 or B4GALT5 or B4GALT3.
- keratan sulfate I biosynthesis, precursor 6 + UDP-N-acetylglucosamine -> H+ + keratan sulfate I biosynthesis, precursor 7 + UDP in the Golgi apparatus. MAR07341, encoded by B3GNT7 or B3GNT2 or B4GAT1 or QTGAL or B3GNT4 or B3GNT8 or B3GNT3.
- keratan sulfate I biosynthesis, precursor 7 + PAPS -> H+ + keratan sulfate I biosynthesis, precursor 8 + PAP in the Golgi apparatus. MAR07342 (EC 2.8.2.-), encoded by CHST5 or CHST4 or CHST2 or CHST6.
- keratan sulfate I biosynthesis, precursor 8 + UDP-galactose -> H+ + keratan sulfate I biosynthesis, precursor 9 + UDP in the Golgi apparatus. MAR07343, encoded by B4GALT1 or B4GALT2 or B4GALT5 or B4GALT3.
- keratan sulfate I biosynthesis, precursor 9 + UDP-N-acetylglucosamine -> H+ + keratan sulfate I biosynthesis, precursor 10 + UDP in the Golgi apparatus. MAR07344, encoded by B3GNT7 or B3GNT2 or B4GAT1 or QTGAL or B3GNT4 or B3GNT8 or B3GNT3.
- keratan sulfate I biosynthesis, precursor 10 + PAPS -> H+ + keratan sulfate I biosynthesis, precursor 11 + PAP in the Golgi apparatus. MAR07345 (EC 2.8.2.-), encoded by CHST5 or CHST4 or CHST2 or CHST6.
- keratan sulfate I biosynthesis, precursor 11 + UDP-galactose -> H+ + keratan sulfate I biosynthesis, precursor 12 + UDP in the Golgi apparatus. MAR07346, encoded by B4GALT1 or B4GALT2 or B4GALT5 or B4GALT3.
- keratan sulfate I biosynthesis, precursor 12 + UDP-N-acetylglucosamine -> H+ + keratan sulfate I biosynthesis, precursor 13 + UDP in the Golgi apparatus. MAR07347, encoded by B3GNT7 or B3GNT2 or B4GAT1 or QTGAL or B3GNT4 or B3GNT8 or B3GNT3.
- keratan sulfate I biosynthesis, precursor 13 + PAPS -> H+ + keratan sulfate I biosynthesis, precursor 14 + PAP in the Golgi apparatus. MAR07348 (EC 2.8.2.-), encoded by CHST5 or CHST4 or CHST2 or CHST6.
- keratan sulfate I biosynthesis, precursor 14 + UDP-galactose -> H+ + keratan sulfate I biosynthesis, precursor 15 + UDP in the Golgi apparatus. MAR07349, encoded by B4GALT1 or B4GALT2 or B4GALT5 or B4GALT3.
- keratan sulfate I biosynthesis, precursor 15 + UDP-N-acetylglucosamine -> H+ + keratan sulfate I biosynthesis, precursor 16 + UDP in the Golgi apparatus. MAR07350, encoded by B3GNT7 or B3GNT2 or B4GAT1 or QTGAL or B3GNT4 or B3GNT8 or B3GNT3.
- keratan sulfate I biosynthesis, precursor 16 + PAPS -> H+ + keratan sulfate I biosynthesis, precursor 17 + PAP in the Golgi apparatus. MAR07351 (EC 2.8.2.-), encoded by CHST5 or CHST4 or CHST2 or CHST6.
- keratan sulfate I biosynthesis, precursor 17 + UDP-galactose -> H+ + keratan sulfate I biosynthesis, precursor 18 + UDP in the Golgi apparatus. MAR07352, encoded by B4GALT1 or B4GALT2 or B4GALT5 or B4GALT3.
- keratan sulfate I biosynthesis, precursor 18 + UDP-N-acetylglucosamine -> H+ + keratan sulfate I biosynthesis, precursor 19 + UDP in the Golgi apparatus. MAR07353, encoded by B3GNT7 or B3GNT2 or B4GAT1 or QTGAL or B3GNT4 or B3GNT8 or B3GNT3.
- keratan sulfate I biosynthesis, precursor 19 + PAPS -> H+ + keratan sulfate I biosynthesis, precursor 20 + PAP in the Golgi apparatus. MAR07354 (EC 2.8.2.-), encoded by CHST5 or CHST4 or CHST2 or CHST6.
- keratan sulfate I biosynthesis, precursor 20 + UDP-galactose -> H+ + keratan sulfate I biosynthesis, precursor 21 + UDP in the Golgi apparatus. MAR07355, encoded by B4GALT1 or B4GALT2 or B4GALT5 or B4GALT3.
- keratan sulfate I biosynthesis, precursor 21 + UDP-N-acetylglucosamine -> H+ + keratan sulfate I biosynthesis, precursor 22 + UDP in the Golgi apparatus. MAR07356, encoded by B3GNT7 or B3GNT2 or B4GAT1 or QTGAL or B3GNT4 or B3GNT8 or B3GNT3.
- keratan sulfate I biosynthesis, precursor 22 + PAPS -> H+ + keratan sulfate I biosynthesis, precursor 23 + PAP in the Golgi apparatus. MAR07357 (EC 2.8.2.-), encoded by CHST5 or CHST4 or CHST2 or CHST6.
- keratan sulfate I biosynthesis, precursor 23 + UDP-galactose -> H+ + keratan sulfate I biosynthesis, precursor 24 + UDP in the Golgi apparatus. MAR07358, encoded by B4GALT1 or B4GALT2 or B4GALT5 or B4GALT3.
- keratan sulfate I biosynthesis, precursor 24 + UDP-N-acetylglucosamine -> H+ + keratan sulfate I biosynthesis, precursor 25 + UDP in the Golgi apparatus. MAR07359, encoded by B3GNT7 or B3GNT2 or B4GAT1 or QTGAL or B3GNT4 or B3GNT8 or B3GNT3.
- keratan sulfate I biosynthesis, precursor 25 + PAPS -> H+ + keratan sulfate I biosynthesis, precursor 26 + PAP in the Golgi apparatus. MAR07360 (EC 2.8.2.-), encoded by CHST5 or CHST4 or CHST2 or CHST6.
- keratan sulfate I biosynthesis, precursor 26 + UDP-galactose -> H+ + keratan sulfate I biosynthesis, precursor 27 + UDP in the Golgi apparatus. MAR07361, encoded by B4GALT1 or B4GALT2 or B4GALT5 or B4GALT3.
- keratan sulfate I biosynthesis, precursor 27 + UDP-N-acetylglucosamine -> H+ + keratan sulfate I biosynthesis, precursor 28 + UDP in the Golgi apparatus. MAR07362, encoded by B3GNT7 or B3GNT2 or B4GAT1 or QTGAL or B3GNT4 or B3GNT8 or B3GNT3.
- keratan sulfate I biosynthesis, precursor 28 + PAPS -> H+ + keratan sulfate I biosynthesis, precursor 29 + PAP in the Golgi apparatus. MAR07363 (EC 2.8.2.-), encoded by CHST5 or CHST4 or CHST2 or CHST6.
- keratan sulfate I biosynthesis, precursor 29 + UDP-galactose -> H+ + keratan sulfate I biosynthesis, precursor 30 + UDP in the Golgi apparatus. MAR07364, encoded by B4GALT1 or B4GALT2 or B4GALT5 or B4GALT3.
- keratan sulfate I biosynthesis, precursor 30 + UDP-N-acetylglucosamine -> H+ + keratan sulfate I biosynthesis, precursor 31 + UDP in the Golgi apparatus. MAR07365, encoded by B3GNT7 or B3GNT2 or B4GAT1 or QTGAL or B3GNT4 or B3GNT8 or B3GNT3.
- keratan sulfate I biosynthesis, precursor 31 + PAPS -> H+ + keratan sulfate I biosynthesis, precursor 32 + PAP in the Golgi apparatus. MAR07366 (EC 2.8.2.-), encoded by CHST5 or CHST4 or CHST2 or CHST6.
- keratan sulfate I biosynthesis, precursor 32 + UDP-galactose -> H+ + keratan sulfate I biosynthesis, precursor 33 + UDP in the Golgi apparatus. MAR07367, encoded by B4GALT1 or B4GALT2 or B4GALT5 or B4GALT3.
- keratan sulfate I biosynthesis, precursor 33 + UDP-N-acetylglucosamine -> H+ + keratan sulfate I biosynthesis, precursor 34 + UDP in the Golgi apparatus. MAR07368, encoded by B3GNT7 or B3GNT2 or B4GAT1 or QTGAL or B3GNT4 or B3GNT8 or B3GNT3.
- keratan sulfate I biosynthesis, precursor 34 + PAPS -> H+ + keratan sulfate I biosynthesis, precursor 35 + PAP in the Golgi apparatus. MAR07369 (EC 2.8.2.-), encoded by CHST5 or CHST4 or CHST2 or CHST6.
- keratan sulfate I biosynthesis, precursor 35 + UDP-galactose -> H+ + keratan sulfate I biosynthesis, precursor 36 + UDP in the Golgi apparatus. MAR07370, encoded by B4GALT1 or B4GALT2 or B4GALT5 or B4GALT3.
- keratan sulfate I biosynthesis, precursor 36 + PAPS -> H+ + keratan sulfate I + PAP in the Golgi apparatus. MAR07371 (EC 2.8.2.17, 2.8.2.21), encoded by CHST3 or CHST7 or CHST1.
- n2m2masn + UDP-N-acetylglucosamine -> H+ + n3m2masn + UDP in the Golgi apparatus. MAR08693 (EC 2.4.1.145), encoded by MGAT4A or MGAT4B or MGAT4C.
- n3m2masn + UDP-N-acetylglucosamine -> H+ + n4m2masn + UDP in the Golgi apparatus. MAR08694 (EC 2.4.1.155), encoded by MGAT5.
- n4m2masn + UDP-N-acetylglucosamine -> H+ + n5m2masn + UDP in the Golgi apparatus. MAR08695, no gene assigned.
- (alpha-D-mannosyl)7-beta-D-mannosyl-diacetylchitobiosyl-L-asparagine, isoform A (protein) + H2O -> (alpha-D-mannosyl)6-beta-D-mannosyl-diacetylchitobiosyl-L-asparagine (protein) (C) + mannose in the Golgi apparatus. MAR07313 (EC 3.2.1.113), encoded by MAN1A1 or MAN1C1 or MAN1B1 or MAN1A2.
- (alpha-D-mannosyl)6-beta-D-mannosyl-diacetylchitobiosyl-L-asparagine (protein) (C) + H2O -> (alpha-D-mannosyl)5-beta-D-mannosyl-diacetylchitobiosyl-L-asparagine (protein) (C) + mannose in the Golgi apparatus. MAR07319 (EC 3.2.1.113), encoded by MAN1A1 or MAN1C1 or MAN1B1 or MAN1A2.
- glucose + UDP-galactose -> H+ + lactose + UDP in the Golgi apparatus. UDP-alpha-D-galactose:D-glucose 4-beta-D-galactosyltransferase (EC 2.4.1.22), encoded by B4GALT1 or B4GALT2 or LALBA.
- (alpha-D-Glucosyl)2-(alpha-D-mannosyl)8-beta-D-mannosyl-diacetylchitobiosyl-L-asparagine (protein) + 3 H2O -> (alpha-D-mannosyl)7-beta-D-mannosyl-diacetylchitobiosyl-L-asparagine, isoform A (protein) + 2 glucose + mannose in the Golgi apparatus. MAR07302, no gene assigned.
- (alpha-D-Glucosyl)-(alpha-D-mannosyl)8-beta-D-mannosyl-diacetylchitobiosyl-L-asparagine (protein) + 2 H2O -> (alpha-D-mannosyl)7-beta-D-mannosyl-diacetylchitobiosyl-L-asparagine, isoform A (protein) + glucose + mannose in the Golgi apparatus. MAR07303, no gene assigned.
- glucosyl-(alpha-D-mannosyl)7-beta-D-mannosyl-diacetylchitobiosyl-L-asparagine, isoform C (protein) + 2 H2O -> (alpha-D-mannosyl)6-beta-D-mannosyl-diacetylchitobiosyl-L-asparagine (protein) (C) + glucose + mannose in the Golgi apparatus. MAR07304, no gene assigned.
- glucosyl-(alpha-D-mannosyl)7-beta-D-mannosyl-diacetylchitobiosyl-L-asparagine, isoform B (protein) + 2 H2O -> (alpha-D-mannosyl)6-beta-D-mannosyl-diacetylchitobiosyl-L-asparagine (protein) (B2) + glucose + mannose in the Golgi apparatus. MAR07305, no gene assigned.
- (alpha-D-mannosyl)6-beta-D-mannosyl-diacetylchitobiosyl-L-asparagine (protein) (B2) + H2O -> (alpha-D-mannosyl)5-beta-D-mannosyl-diacetylchitobiosyl-L-asparagine (protein) (B1) + mannose in the Golgi apparatus. MAR07317 (EC 3.2.1.113), encoded by MAN1A1 or MAN1C1 or MAN1B1 or MAN1A2.